One subsystem of KBase model GCF_000144675.1, a genome-scale metabolic model of Corynebacterium pseudotuberculosis C231: 7 reactions and 10 genes.
The model file names no subsystems; reactions are grouped by the subsystem or pathway that their identifiers have in BiGG, VMH, KEGG or MetaCyc, so a group may be only a fragment of its pathway.

1. hydrogenase (ubiquinone-8: 2 protons), EC 1.18.99.1
   2 H+ [cytosol] + H2 [cytosol] + Ubiquinone-8 [cytosol] -> 2 H+ [extracellular space] + Ubiquinol-8 [cytosol]
   Genes: CPC231_RS18865

2. succinate dehyrdogenase
   FADH2 + Ubiquinone-8 -> FAD + H+ + Ubiquinol-8  (cytosol)
   Genes: CPC231_RS11675 and CPC231_RS11670

3. quinone reductase, EC 1.6.5.2, 1.6.5.3
   NADH + H+ + 2-Demethylmenaquinone 8 -> NAD + 2-Demethylmenaquinol 8  (cytosol)
   Genes: CPC231_RS15440

4. lactate oxidation, EC 1.1.2.3
   L-Lactate + Ubiquinone-8 -> Pyruvate + Ubiquinol-8  (cytosol)
   Genes: CPC231_RS20280 and CPC231_RS11955

5. NADH dehydrogenase (menaquinone-8 & 0 protons), EC 1.6.5.3
   NADH + H+ + Menaquinone 8 -> NAD + Menaquinol 8  (cytosol)
   Genes: CPC231_RS15440

6. cytochrome oxidase bd (menaquinol-8: 2 protons)
   0.5 O2 [cytosol] + 2 H+ [cytosol] + Menaquinol 8 [cytosol] -> H2O [cytosol] + 2 H+ [extracellular space] + Menaquinone 8 [cytosol]
   Genes: CPC231_RS17470 or CPC231_RS18865 or CPC231_RS17475 or CPC231_RS18870 or CPC231_RS11665

7. L-Lactate dehydrogenase (menaquinone), EC 1.1.2.3
   L-Lactate + Menaquinone 8 -> Pyruvate + Menaquinol 8  (cytosol)
   Genes: CPC231_RS20280 and CPC231_RS11955

Genes: CPC231_RS18865, CPC231_RS11675, CPC231_RS11670, CPC231_RS15440, CPC231_RS20280, CPC231_RS11955, CPC231_RS17470, CPC231_RS17475, CPC231_RS18870, CPC231_RS11665

Subsystem: Oxidative Phosphorylation